Cysteine and methionine metabolism in Neorickettsia risticii str. Illinois
Subsystem of KBase model GCF_000022525.1, a genome-scale metabolic model of Neorickettsia risticii str. Illinois. It holds 5 reactions and 1 gene.
The model file names no subsystems; reactions are grouped by the subsystem or pathway that their identifiers have in BiGG, VMH, KEGG or MetaCyc, so a group may be only a fragment of its pathway.

1. Acetyl-CoA:L-homoserine O-acetyltransferase, EC 2.3.1.31
   Acetyl-CoA + L-Homoserine → CoA + O-Acetyl-L-homoserine  (cytosol)
   KEGG R01776

2. O-acetyl-L-homoserine:hydrogen sulfide S-(3-amino-3-carboxypropyl)transferase, EC 2.5.1.49, 4.2.99.10
   H2S + O-Acetyl-L-homoserine → Acetate + Homocysteine  (cytosol)
   KEGG R01287

3. 5-Methyltetrahydrofolate:L-homocysteine S-methyltransferase, EC 2.1.1.13
   Homocysteine + 5-Methyltetrahydrofolate → L-Methionine + Tetrahydrofolate  (cytosol)
   KEGG R00946

4. ATP:L-methionine S-adenosyltransferase, EC 2.5.1.6
   H2O + ATP + L-Methionine → Phosphate + PPi + S-Adenosyl-L-methionine + H+  (cytosol)
   Genes: NRI_RS02015
   KEGG R00177

5. L-Cysteine hydrogen-sulfide-lyase (deaminating; pyruvate-forming), EC 4.1.99.1, 4.4.1.1, 4.4.1.28
   NH3 + Pyruvate + H+ + H2S → H2O + L-Cysteine  (cytosol)
   KEGG R00782